One subsystem of GCA_001025215.1 (dienerlab/2026_strain_course), a genome-scale metabolic model of an organism or community that the file does not name: 6 reactions and 1 gene.

reaction | equation | compartment | EC | gene rule | PMID
Dodecanoyl-[acyl-carrier-protein] hydrolase | H2O + Dodecanoyl-ACP -> H+ + ACP + ddca | cytosol | 3.1.2.21 | AP012330_1_1425 | -
fatty-acyl-ACP hydrolase | H2O + Decanoyl-ACP -> H+ + ACP + Decanoate | cytosol | 3.1.2.14 | - | -
fatty-acyl-ACP hydrolase | H2O + Myristoyl-ACP -> H+ + ACP + Myristic acid | cytosol | 3.1.2.14 | - | -
fatty-acyl-ACP hydrolase | H2O + Octanoyl-ACP -> H+ + ACP + octanoate | cytosol | 3.1.2.14 | - | -
fatty-acyl-ACP hydrolase | H2O + Octadecanoyl-ACP -> H+ + ACP + ocdca | cytosol | 3.1.2.14 | - | -
RXN-9548 | H2O + Stearoyl-[acyl-carrier protein] -> H+ + ACP + ocdca | cytosol | 3.1.2.14 | - | -

Subsystem: palmitoleate biosynthesis II (plants and bacteria)